A KEGG organism pathway
Organism: Bacillus sp. BD59S (Prokaryotes > Bacteria > Bacilli > Bacillus)
Projected from a reference pathway through KEGG orthologs, so not all of it need apply to this organism.
Only part of this genome's gene assignments is listed here.

[Genes]
* cysE (EKQ63_02270): serine O-acetyltransferase [K00640; EC 2.3.1.30]

This pathway is Exopolysaccharide biosynthesis - Bacillus sp. BD59S.
KEGG pathway babd00543
Class: Metabolism > Glycan biosynthesis and metabolism
